# Fatty acid metabolism - Campylobacter lari RM16701
KEGG pathway clr01212
Organism: Campylobacter lari RM16701 (Prokaryotes > Bacteria > Campylobacterota > Campylobacter)
The steps and any description are KEGG's general ones. This genome's genes are matched to them by orthology.
Class: Pathway map

[Fatty acid biosynthesis, initiation (module M00082, complete in this genome)]
1. Acetyl-CoA => Malonyl-CoA. ATP + Acetyl-CoA + HCO3- <=> ADP + Orthophosphate + Malonyl-CoA (R00742, EC 6.4.1.2). Catalysed by acetyl-CoA carboxylase, biotin carboxylase subunit: accC (UPTC16701_1278); acetyl-CoA carboxylase carboxyl transferase subunit alpha: accA (UPTC16701_0295); acetyl-CoA carboxylase carboxyl transferase subunit beta: accD (UPTC16701_0220); acetyl-CoA carboxylase biotin carboxyl carrier protein: accB (UPTC16701_1279).
2. Malonyl-CoA => Malonyl-[acyl-carrier protein]. Malonyl-CoA + Acyl-carrier protein <=> CoA + Malonyl-[acyl-carrier protein] (R01626, EC 2.3.1.39). Catalysed by [acyl-carrier-protein] S-malonyltransferase: fabD (UPTC16701_0210).
3. From the substrate of step 1: Acetyl-CoA => Acetyl-[acyl-carrier protein]. Reaction R01624. No gene is listed for this step.
4. Acetyl-[acyl-carrier protein] + Malonyl-[acyl-carrier protein] => Acetoacetyl-[acp]. Acetyl-[acyl-carrier protein] + Malonyl-[acyl-carrier protein] <=> Acetoacetyl-[acp] + CO2 + Acyl-carrier protein (R04355, EC 2.3.1.179). Catalysed by 3-oxoacyl-[acyl-carrier-protein] synthase II: fabF (UPTC16701_0294).
Alternative to steps 3-4: Acetyl-CoA + Malonyl-[acyl-carrier protein] => Acetoacetyl-[acp]. Acetyl-CoA + Malonyl-[acyl-carrier protein] <=> Acetoacetyl-[acp] + CoA + CO2 (R10707, EC 2.3.1.180). Catalysed by 3-oxoacyl-[acyl-carrier-protein] synthase III: UPTC16701_1288, fabH (UPTC16701_1308).

[Further reactions]
Acetoacetyl-[acp] => (3R)-3-Hydroxybutanoyl-[acyl-carrier protein]. (3R)-3-Hydroxybutanoyl-[acyl-carrier protein] + NADP+ <=> Acetoacetyl-[acp] + NADPH + H+ (R04533, EC 1.1.1.100). Catalysed by 3-oxoacyl-[acyl-carrier protein] reductase: fabG (UPTC16701_0276).
(3R)-3-Hydroxybutanoyl-[acyl-carrier protein] => But-2-enoyl-[acyl-carrier protein]. (3R)-3-Hydroxybutanoyl-[acyl-carrier protein] <=> But-2-enoyl-[acyl-carrier protein] + H2O (R04428, EC 4.2.1.59). Catalysed by 3-hydroxyacyl-[acyl-carrier-protein] dehydratase: fabZ (UPTC16701_1371).
Butyryl-[acp] + Malonyl-[acyl-carrier protein] => 3-Oxohexanoyl-[acp]. Butyryl-[acp] + Malonyl-[acyl-carrier protein] <=> 3-Oxohexanoyl-[acp] + CO2 + Acyl-carrier protein (R04952, EC 2.3.1.179). Catalysed by 3-oxoacyl-[acyl-carrier-protein] synthase II: fabF.
3-Oxohexanoyl-[acp] => (3R)-3-Hydroxyhexanoyl-[acyl-carrier protein]. (3R)-3-Hydroxyhexanoyl-[acyl-carrier protein] + NADP+ <=> 3-Oxohexanoyl-[acp] + NADPH + H+ (R04953, EC 1.1.1.100). Catalysed by 3-oxoacyl-[acyl-carrier protein] reductase: fabG.
(3R)-3-Hydroxyhexanoyl-[acyl-carrier protein] => trans-Hex-2-enoyl-[acp]. (3R)-3-Hydroxyhexanoyl-[acyl-carrier protein] <=> trans-Hex-2-enoyl-[acp] + H2O (R04954, EC 4.2.1.59). Catalysed by 3-hydroxyacyl-[acyl-carrier-protein] dehydratase: fabZ.
Hexanoyl-[acp] + Malonyl-[acyl-carrier protein] => 3-Oxooctanoyl-[acp]. Hexanoyl-[acp] + Malonyl-[acyl-carrier protein] <=> 3-Oxooctanoyl-[acp] + CO2 + Acyl-carrier protein (R04957, EC 2.3.1.179). Catalysed by 3-oxoacyl-[acyl-carrier-protein] synthase II: fabF.
3-Oxooctanoyl-[acp] => (3R)-3-Hydroxyoctanoyl-[acyl-carrier protein]. (3R)-3-Hydroxyoctanoyl-[acyl-carrier protein] + NADP+ <=> 3-Oxooctanoyl-[acp] + NADPH + H+ (R04536, EC 1.1.1.100). Catalysed by 3-oxoacyl-[acyl-carrier protein] reductase: fabG.
(3R)-3-Hydroxyoctanoyl-[acyl-carrier protein] => trans-Oct-2-enoyl-[acp]. (3R)-3-Hydroxyoctanoyl-[acyl-carrier protein] <=> trans-Oct-2-enoyl-[acp] + H2O (R04537, EC 4.2.1.59). Catalysed by 3-hydroxyacyl-[acyl-carrier-protein] dehydratase: fabZ.
Octanoyl-[acp] + Malonyl-[acyl-carrier protein] => 3-Oxodecanoyl-[acp]. Octanoyl-[acp] + Malonyl-[acyl-carrier protein] <=> 3-Oxodecanoyl-[acp] + CO2 + Acyl-carrier protein (R04960, EC 2.3.1.179). Catalysed by 3-oxoacyl-[acyl-carrier-protein] synthase II: fabF.
3-Oxodecanoyl-[acp] => (3R)-3-Hydroxydecanoyl-[acyl-carrier protein]. (3R)-3-Hydroxydecanoyl-[acyl-carrier protein] + NADP+ <=> 3-Oxodecanoyl-[acp] + NADPH (R04534, EC 1.1.1.100). Catalysed by 3-oxoacyl-[acyl-carrier protein] reductase: fabG.
(3R)-3-Hydroxydecanoyl-[acyl-carrier protein] => trans-Dec-2-enoyl-[acp]. (3R)-3-Hydroxydecanoyl-[acyl-carrier protein] <=> trans-Dec-2-enoyl-[acp] + H2O (R04535, EC 4.2.1.59). Catalysed by 3-hydroxyacyl-[acyl-carrier-protein] dehydratase: fabZ.
Decanoyl-[acp] + Malonyl-[acyl-carrier protein] => 3-Oxododecanoyl-[acp]. Decanoyl-[acp] + Malonyl-[acyl-carrier protein] <=> 3-Oxododecanoyl-[acp] + CO2 + Acyl-carrier protein (R04963, EC 2.3.1.179). Catalysed by 3-oxoacyl-[acyl-carrier-protein] synthase II: fabF.
3-Oxododecanoyl-[acp] => (3R)-3-Hydroxydodecanoyl-[acyl-carrier protein]. (3R)-3-Hydroxydodecanoyl-[acyl-carrier protein] + NADP+ <=> 3-Oxododecanoyl-[acp] + NADPH + H+ (R04964, EC 1.1.1.100). Catalysed by 3-oxoacyl-[acyl-carrier protein] reductase: fabG.
(3R)-3-Hydroxydodecanoyl-[acyl-carrier protein] => trans-Dodec-2-enoyl-[acp]. (3R)-3-Hydroxydodecanoyl-[acyl-carrier protein] <=> trans-Dodec-2-enoyl-[acp] + H2O (R04965, EC 4.2.1.59). Catalysed by 3-hydroxyacyl-[acyl-carrier-protein] dehydratase: fabZ.
Dodecanoyl-[acyl-carrier protein] + Malonyl-[acyl-carrier protein] => 3-Oxotetradecanoyl-[acp]. Dodecanoyl-[acyl-carrier protein] + Malonyl-[acyl-carrier protein] <=> 3-Oxotetradecanoyl-[acp] + CO2 + Acyl-carrier protein (R04726, EC 2.3.1.179). Catalysed by 3-oxoacyl-[acyl-carrier-protein] synthase II: fabF.
3-Oxotetradecanoyl-[acp] => (3R)-3-Hydroxytetradecanoyl-[acyl-carrier protein]. (3R)-3-Hydroxytetradecanoyl-[acyl-carrier protein] + NADP+ <=> 3-Oxotetradecanoyl-[acp] + NADPH + H+ (R04566, EC 1.1.1.100). Catalysed by 3-oxoacyl-[acyl-carrier protein] reductase: fabG.
(3R)-3-Hydroxytetradecanoyl-[acyl-carrier protein] => trans-Tetradec-2-enoyl-[acp]. (3R)-3-Hydroxytetradecanoyl-[acyl-carrier protein] <=> trans-Tetradec-2-enoyl-[acp] + H2O (R04568, EC 4.2.1.59). Catalysed by 3-hydroxyacyl-[acyl-carrier-protein] dehydratase: fabZ.
Tetradecanoyl-[acp] + Malonyl-[acyl-carrier protein] => 3-Oxohexadecanoyl-[acp]. Tetradecanoyl-[acp] + Malonyl-[acyl-carrier protein] <=> 3-Oxohexadecanoyl-[acp] + CO2 + Acyl-carrier protein (R04968, EC 2.3.1.179). Catalysed by 3-oxoacyl-[acyl-carrier-protein] synthase II: fabF.
3-Oxohexadecanoyl-[acp] => (3R)-3-Hydroxypalmitoyl-[acyl-carrier protein]. (3R)-3-Hydroxypalmitoyl-[acyl-carrier protein] + NADP+ <=> 3-Oxohexadecanoyl-[acp] + NADPH + H+ (R04543, EC 1.1.1.100). Catalysed by 3-oxoacyl-[acyl-carrier protein] reductase: fabG.
(3R)-3-Hydroxypalmitoyl-[acyl-carrier protein] => trans-Hexadec-2-enoyl-[acp]. (3R)-3-Hydroxypalmitoyl-[acyl-carrier protein] <=> trans-Hexadec-2-enoyl-[acp] + H2O (R04544, EC 4.2.1.59). Catalysed by 3-hydroxyacyl-[acyl-carrier-protein] dehydratase: fabZ.
Hexadecanoyl-[acp] => 3-Oxostearoyl-[acp]. Hexadecanoyl-[acp] + Malonyl-[acyl-carrier protein] <=> 3-Oxostearoyl-[acp] + Acyl-carrier protein + CO2 (R07762, EC 2.3.1.179). Catalysed by 3-oxoacyl-[acyl-carrier-protein] synthase II: fabF.
3-Oxostearoyl-[acp] => (3R)-3-Hydroxyoctadecanoyl-[acyl-carrier protein]. 3-Oxostearoyl-[acp] + NADPH + H+ <=> (3R)-3-Hydroxyoctadecanoyl-[acyl-carrier protein] + NADP+ (R07763, EC 1.1.1.100). Catalysed by 3-oxoacyl-[acyl-carrier protein] reductase: fabG.
(3R)-3-Hydroxyoctadecanoyl-[acyl-carrier protein] => (2E)-Octadecenoyl-[acp]. (3R)-3-Hydroxyoctadecanoyl-[acyl-carrier protein] <=> (2E)-Octadecenoyl-[acp] + H2O (R07764, EC 2.3.1.-, 4.2.1.-). Catalysed by 3-hydroxyacyl-[acyl-carrier-protein] dehydratase: fabZ.

[Modules complete in this genome]
Fatty acid biosynthesis, initiation (M00082)
